sulfur assimilation in an organism or community that the file does not name
Subsystem of Model Exported from COBRA Toolbox (emilpaulitz/PCM), a genome-scale metabolic model of an organism or community that the file does not name. It holds 3 reactions and 7 genes.

1. APS reductase, EC 1.8.4.9
   2 Glutathione + Adenosine 5-phosphosulfate → Adenosine 5-monophosphate + 2 H+, proton + Sulfite + Glutathione disulfide  (chloroplast)
   Genes: ATAre_6_1G54420 or ATAre_6_4G14760 or ATAre_6_4G29040

2. ATP sulfurylase, EC 2.7.7.4
   Adenosine 5-triphosphate + Sulfate + H+, proton → Diphosphate, Pyrophosphate + Adenosine 5-phosphosulfate  (chloroplast)
   Genes: ATAre_6_3G31980 or ATAre_6_4G21870 or ATAre_6_5G42560

3. SO3 reductase, EC 1.8.7.1
   7 H+, proton + Sulfite + 6 Reduced ferredoxin → 3 H2O, water + 6 Oxidized ferredoxin + Hydrosulfide  (chloroplast)
   Genes: ATAre_6_5G13410

Genes: ATAre_6_1G54420, ATAre_6_4G14760, ATAre_6_4G29040, ATAre_6_3G31980, ATAre_6_4G21870, ATAre_6_5G42560, ATAre_6_5G13410